One subsystem of blankName (QuantitativeBiology/ai-hackathon-humangem), a genome-scale metabolic model of Homo sapiens: 256 reactions and 94 genes (part 1 of 2).

1. cholesterol,NADPH-hemoprotein reductase:oxygen oxidoreductase (7alpha-hydroxylating), EC 1.14.13.17
   cholesterol + H+ + NADPH + O2 → 7alpha-hydroxycholesterol + H2O + NADP+  (endoplasmic reticulum)
   Genes: CYP7A1
   Evidence: PMID 1591235, 2106520, 7288293
   Rhea 21812; KEGG R01463; MetaNetX MNXR107010, MNXR124730

2. 7alpha-Hydroxycholesterol:NAD+ 3-oxidoreductase, EC 1.1.1.181
   7alpha-hydroxycholesterol + NAD+ → 7alpha-hydroxycholest-4-en-3-one + H+ + NADH  (endoplasmic reticulum)
   Genes: HSD3B7
   Rhea 11897, 11896; KEGG R04263

3. 7alpha-hydroxycholest-4-en-3-one,[reduced NADPH---hemoprotein reductase]:oxygen oxidoreductase (12alpha-hydroxylating), EC 1.14.13.95
   7alpha-hydroxycholest-4-en-3-one + H+ + NADPH + O2 → 7alpha,12alpha-dihydroxycholest-4-en-3-one + H2O + NADP+  (endoplasmic reticulum)
   Genes: CYP8B1
   Evidence: PMID 1591235, 6806291
   Rhea 46753, 46752; KEGG R04826; MetaNetX MNXR102297, MNXR109144

4. MAR01590, EC 1.14.13.95
   7alpha-hydroxycholest-4-en-3-one + H+ + NADH + O2 → 7alpha,12alpha-dihydroxycholest-4-en-3-one + H2O + NAD+  (endoplasmic reticulum)
   Genes: CYP8B1

5. Cholest-5-Ene-3Beta, 7Alpha-Diol:NAD+ 3-Oxidoreductase Bile Acid Biosynthesis, EC 1.1.1.181
   25-hydroxycholesterol + NADP+ ⇌ 7alpha-hydroxycholest-4-en-3-one + H+ + NADPH  (endoplasmic reticulum)
   Genes: HSD3B7
   Evidence: PMID 12679481
   MetaNetX MNXR105366

6. Cholest-5-ene-3beta,7alpha-diol:NAD+ 3-oxidoreductase, EC 1.1.1.181
   7alpha-hydroxycholesterol + NADP+ → 7alpha-hydroxycholest-4-en-3-one + H+ + NADPH  (endoplasmic reticulum)
   Genes: HSD3B7
   Evidence: PMID 12679481
   Rhea 11896; KEGG R04264; MetaNetX MNXR105366, MNXR108768

7. 7alpha-Hydroxy-5beta-cholestan-3-one:NADP+ delta4-oxidoreductase, EC 1.3.1.3, 1.3.99.6
   7alpha,12alpha-dihydroxycholest-4-en-3-one + H+ + NADPH → 7alpha,12alpha-dihydroxy-5beta-cholestan-3-one + NADP+  (cytosol)
   Genes: AKR1D1
   Evidence: PMID 7508385
   Rhea 46633, 46632; KEGG R04817; MetaNetX MNXR109138, MNXR124224

8. 3alpha,7alpha,12alpha-Trihydroxy-5beta-cholestane:NAD+ oxidoreductase (B-specific), EC 1.1.1.50
   7alpha,12alpha-dihydroxy-5beta-cholestan-3-one + H+ + NADH → 5beta-cholestan-3alpha,7alpha,12alpha-triol + NAD+  (cytosol)
   Genes: AKR1C4
   Evidence: PMID 1591235, 3459552
   KEGG R04824; MetaNetX MNXR109142, MNXR95669

9. MAR01604, EC 1.14.13.15
   5beta-cholestan-3alpha,7alpha,12alpha-triol + H+ + NADPH + O2 → 5beta-cholestane-3alpha,7alpha,12alpha,26-tetrol + H2O + NADP+  (cytosol)
   Genes: CYP27A1
   Evidence: PMID 1591235, 271969, 4026854, 7077149
   Rhea 14373; KEGG R04807; MetaNetX MNXR109131

10. MAR01608, EC 1.14.13.15
   5beta-cholestane-3alpha,7alpha,12alpha,26-tetrol + NAD+ → 3alpha,7alpha,12alpha-trihydroxy-5beta-cholestan-26-al + H+ + NADH  (cytosol)
   Genes: CYP27A1
   Evidence: PMID 1591235, 6338006
   Rhea 40231; KEGG R03507; MetaNetX MNXR108216

11. 3alpha,7alpha,12alpha-Trihydroxy-5beta-cholestan-26-al:NAD+ 26-oxidoreductase, EC 1.14.13.15
   3alpha,7alpha,12alpha-trihydroxy-5beta-cholestan-26-al + H2O + NAD+ → 3alpha,7alpha,12alpha-trihydroxy-5beta-cholestanate + 2 H+ + NADH  (cytosol)
   Genes: CYP27A1
   Evidence: PMID 1591235, 5723340, 5914340
   KEGG R03506; MetaNetX MNXR108215

12. 3alpha,7alpha,12alpha-trihydroxy-5beta-cholestanoate:CoA ligase (AMP-forming), EC 6.2.1.7
   3alpha,7alpha,12alpha-trihydroxy-5beta-cholestanate + ATP + CoA → 25(R)THCA-CoA + AMP + PPi  (cytosol)
   Genes: SLC27A5 or SLC27A2
   Evidence: PMID 10479480, 10749848, 11980911
   KEGG R08733; MetaNetX MNXR112239

13. MAR03210
   H2O + NADP+ + 3alpha,7alpha,12alpha-trihydroxy-5beta-cholestan-27-al ⇌ 3alpha,7alpha,12alpha-trihydroxy-5beta-cholestanate + 2 H+ + NADPH  (cytosol)
   Evidence: PMID 9210654, 9660774
   MetaNetX MNXR103704

14. Aldehyde Dehydrogenase (NAD+), EC 1.2.1.3
   3alpha,7alpha,12alpha-trihydroxy-5beta-cholestanate + 2 H+ + NADH ⇌ H2O + NAD+ + 3alpha,7alpha,12alpha-trihydroxy-5beta-cholestan-27-al  (cytosol)
   Genes: ALDH3A1 or ALDH9A1
   Evidence: PMID 1591235

15. MAR03774
   5beta-cholestane-3alpha,7alpha,12alpha,27,27-pentaol ⇌ H2O + 3alpha,7alpha,12alpha-trihydroxy-5beta-cholestan-27-al  (cytosol)
   Evidence: PMID 9210654, 9660774
   MetaNetX MNXR103852

16. MAR01803, EC 1.14.13.15
   3alpha,7alpha,12alpha-trihydroxy-5beta-cholestan-26-al + H+ + NADH ⇌ 5beta-cholestane-3alpha,7alpha,12alpha,27-tetraol + NAD+  (cytosol)
   Genes: CYP27A1
   Evidence: PMID 9660774
   Rhea 40231; KEGG R03507; MetaNetX MNXR103703

17. MAR01804, EC 1.14.13.-
   5beta-cholestane-3alpha,7alpha,12alpha,27-tetraol + H+ + NADPH + O2 → 5beta-cholestane-3alpha,7alpha,12alpha,27,27-pentaol + H2O + NADP+  (cytosol)
   Genes: CYP2E1 or CYP27A1
   Evidence: PMID 9210654, 9660774
   MetaNetX MNXR103851

18. MAR03766
   5beta-cholestane-3alpha,7alpha,12alpha,26-tetrol + H+ + NADPH + O2 → 5beta-cholestane-3alpha,7alpha,12alpha,27,27-pentaol + H2O + NADP+  (cytosol)
   Evidence: PMID 9210654, 9660774
   MetaNetX MNXR103851

19. Quinine 3-Monooxygenase, EC 1.14.13.67
   5beta-cholestan-3alpha,7alpha,12alpha-triol + H+ + NADPH + O2 → H2O + NADP+ + 5beta-cholestane-3alpha,7alpha,12alpha,25-tetrol  (cytosol)
   Evidence: PMID 10706592, 11454857, 9931427
   MetaNetX MNXR103541

20. Quinine 3-Monooxygenase, EC 1.14.13.67
   H+ + NADPH + O2 + 5beta-cholestane-3alpha,7alpha,12alpha,25-tetrol → H2O + NADP+ + 5beta-cholestane-3alpha,7alpha,12alpha,23,25-pentol  (cytosol)
   Evidence: PMID 10706592, 11454857, 9931427
   MetaNetX MNXR103544

21. Quinine 3-Monooxygenase, EC 1.14.13.67
   H+ + NADPH + O2 + 5beta-cholestane-3alpha,7alpha,12alpha,25-tetrol → H2O + NADP+ + 5beta-cholestane-3alpha,7alpha,12alpha,24r,25-pentol  (cytosol)
   Evidence: PMID 10706592, 11454857, 9931427
   MetaNetX MNXR103546

22. Quinine 3-Monooxygenase, EC 1.14.13.67
   H+ + NADPH + O2 + 5beta-cholestane-3alpha,7alpha,12alpha,25-tetrol → H2O + NADP+ + 5beta-cholestane-3alpha,7alpha,12alpha,25,27-pentol  (cytosol)
   Evidence: PMID 10706592, 11454857, 9931427
   MetaNetX MNXR103547

23. 3alpha,7alpha,12alpha-Trihydroxy-5beta-cholestane:NADP+ oxidoreductase (B-specific), EC 1.1.1.50, 1.1.1.213
   7alpha,12alpha-dihydroxy-5beta-cholestan-3-one + H+ + NADPH → 5beta-cholestan-3alpha,7alpha,12alpha-triol + NADP+  (cytosol)
   Genes: AKR1C2 or AKR1C1 or AKR1C3 or AKR1C4
   Evidence: PMID 1591235, 3459552
   KEGG R04825; MetaNetX MNXR105379, MNXR109143

24. MAR01605, EC 1.14.13.15
   5beta-cholestan-3alpha,7alpha,12alpha-triol + H+ + NADPH + O2 → 5beta-cholestane-3alpha,7alpha,12alpha,26-tetrol + H2O + NADP+  (mitochondria)
   Genes: CYP27A1
   Evidence: PMID 1708392, 2019602, 9660774
   Rhea 14373; KEGG R04807; MetaNetX MNXR102264, MNXR109131

25. MAR01609, EC 1.14.13.15
   5beta-cholestane-3alpha,7alpha,12alpha,26-tetrol + NAD+ → 3alpha,7alpha,12alpha-trihydroxy-5beta-cholestan-26-al + H+ + NADH  (mitochondria)
   Genes: CYP27A1
   Rhea 40231; KEGG R03507; MetaNetX MNXR102265

26. MAR01613, EC 1.14.13.15
   3alpha,7alpha,12alpha-trihydroxy-5beta-cholestan-26-al + NADH + O2 → 3alpha,7alpha,12alpha-trihydroxy-5beta-cholestanate + H2O + NAD+  (mitochondria)
   Genes: CYP27A1

27. MAR03214
   3alpha,7alpha,12alpha-trihydroxy-5beta-cholestan-27-al + H2O + NADP+ ⇌ 3alpha,7alpha,12alpha-trihydroxy-5beta-cholestanate + 2 H+ + NADPH  (mitochondria)
   Genes: CYP27A1
   Evidence: PMID 9210654, 9660774

28. Aldehyde Dehydrogenase (NAD+), EC 1.2.1.3
   3alpha,7alpha,12alpha-trihydroxy-5beta-cholestanate + 2 H+ + NADH → 3alpha,7alpha,12alpha-trihydroxy-5beta-cholestan-27-al + H2O + NAD+  (mitochondria)
   Genes: ALDH2 or ALDH1B1 or ALDH7A1
   Evidence: PMID 1591235

29. MAR01806, EC 1.14.13.15
   3alpha,7alpha,12alpha-trihydroxy-5beta-cholestan-27-al + H+ + NADH ⇌ 5beta-cholestane-3alpha,7alpha,12alpha,27-tetraol + NAD+  (mitochondria)
   Genes: CYP27A1
   Evidence: PMID 9660774
   Rhea 40231; KEGG R03507

30. MAR01802, EC 1.14.13.-
   5beta-cholestan-3alpha,7alpha,12alpha-triol + H+ + NADPH + O2 ⇌ 5beta-cholestane-3alpha,7alpha,12alpha,27-tetraol + H2O + NADP+  (mitochondria)
   Genes: CYP2E1 or CYP27A1
   Evidence: PMID 9660774, 9660774, 9210654
   Rhea 14373; KEGG R04807

31. MAR01805, EC 1.14.13.-
   5beta-cholestane-3alpha,7alpha,12alpha,27-tetraol + H+ + NADPH + O2 → 5beta-cholestane-3alpha,7alpha,12alpha,27,27-pentaol + H2O + NADP+  (mitochondria)
   Genes: CYP2E1 or CYP27A1
   Evidence: PMID 9210654, 9660774
   MetaNetX MNXR103851

32. MAR01807, EC 1.14.13.15
   3alpha,7alpha,12alpha-trihydroxy-5beta-cholestan-27-al + H2O ⇌ 5beta-cholestane-3alpha,7alpha,12alpha,27,27-pentaol  (mitochondria)
   Genes: CYP27A1
   Evidence: PMID 9210654, 9660774
   MetaNetX MNXR103852

33. MAR03209, EC 1.14.13.67
   5beta-cholestane-3alpha,7alpha,12alpha,26-tetrol + NAD+ ⇌ 3alpha,7alpha,12alpha-trihydroxy-5beta-cholestan-27-al + H+ + NADH  (mitochondria)
   Genes: CYP27A1
   Evidence: PMID 9660774

34. MAR01614, EC 1.14.13.15
   3alpha,7alpha,12alpha-trihydroxy-5beta-cholestan-26-al + NADPH + O2 → 3alpha,7alpha,12alpha-trihydroxy-5beta-cholestanate + H2O + NADP+  (mitochondria)
   Genes: CYP27A1
   Evidence: PMID 1708392, 9660774
   Rhea 34627; KEGG R08761; MetaNetX MNXR102266, MNXR124731

35. MAR01610, EC 1.14.13.15
   5beta-cholestane-3alpha,7alpha,12alpha,26-tetrol + NADP+ → 3alpha,7alpha,12alpha-trihydroxy-5beta-cholestan-26-al + H+ + NADPH  (mitochondria)
   Genes: CYP27A1
   Evidence: PMID 1708392, 9660774
   MetaNetX MNXR124729, MNXR97377

36. MAR03768
   5beta-cholestane-3alpha,7alpha,12alpha,26-tetrol + H+ + NADPH + O2 → 5beta-cholestane-3alpha,7alpha,12alpha,27,27-pentaol + H2O + NADP+  (mitochondria)
   Genes: CYP27A1
   Evidence: PMID 9210654, 9660774
   MetaNetX MNXR103851

37. 3alpha,7alpha,12alpha-trihydroxy-5beta-cholestanoate:CoA ligase (AMP-forming), EC 6.2.1.7
   3alpha,7alpha,12alpha-trihydroxy-5beta-cholestanate + ATP + CoA → 25(R)THCA-CoA + AMP + PPi  (endoplasmic reticulum)
   Genes: SLC27A5 or SLC27A2
   Evidence: PMID 10198260, 3183523, 8301225
   KEGG R08733; MetaNetX MNXR105207, MNXR108978

38. Alpha-Methylacyl Coenzyme A Racemase, EC 5.1.99.4
   25(R)THCA-CoA → 25(S)THCA-CoA  (endoplasmic reticulum)
   Genes: AMACR
   MetaNetX MNXR95799

39. 3alpha,7alpha,12alpha-trihydroxy-5beta-cholestanoate:CoA ligase (AMP-forming), EC 6.2.1.7
   3alpha,7alpha,12alpha-trihydroxy-5beta-cholestanate + ATP + CoA → 25(R)THCA-CoA + AMP + PPi  (peroxisome)
   Genes: SLC27A5 or SLC27A2
   KEGG R08733; MetaNetX MNXR105207

40. 3alpha,7alpha,12alpha-trihydroxy-5beta-cholestan-26-oyl-CoA 25-epimerase, EC 5.1.99.4
   25(R)THCA-CoA → 25(S)THCA-CoA  (peroxisome)
   Genes: AMACR
   Evidence: PMID 11864182, 11060344, 10709654, 11060344, 11060344
   Rhea 40456, 40455; KEGG R08734; MetaNetX MNXR112240

41. MAR01638, EC 1.3.3.6, 1.17.99.-
   25(S)THCA-CoA + FADH2 + O2 → 3alpha,7alpha,12alpha-trihydroxy-5beta-cholest-24-enoyl-CoA + FAD + 2 H2O  (peroxisome)
   Genes: ACOX3 or ACOX1
   Evidence: PMID 11356170, 8943006
   MetaNetX MNXR105369, MNXR124225

42. (24R,25R)-3alpha,7alpha,12alpha,24-tetrahydroxy-5beta-cholestanoyl-CoA hydro-lyase [(24E)-3alpha,7alpha,12alpha-trihydroxy-5beta-cholest-24-enoyl-CoA-forming], EC 4.2.1.107
   3alpha,7alpha,12alpha-trihydroxy-5beta-cholest-24-enoyl-CoA + H2O → (24R,25R)3alpha,7alpha,12alpha,24-tetrahydroxy-5beta-cholestanoyl-CoA  (peroxisome)
   Genes: ACAA1 and EHHADH and HSD17B4
   Evidence: PMID 8902629, 10709654
   Rhea 18933; KEGG R04813; MetaNetX MNXR105377, MNXR109137

43. (24R,25R)-3alpha,7alpha,12alpha,24-tetrahydroxy-5beta-cholestanoyl-CoA:NAD+ oxidoreductase, EC 1.1.1.35, 1.1.1.211
   (24R,25R)3alpha,7alpha,12alpha,24-tetrahydroxy-5beta-cholestanoyl-CoA + NAD+ → 3alpha,7alpha,12alpha-trihydroxy-5beta-24-oxocholestanoyl-CoA + H+ + NADH  (peroxisome)
   Genes: ACAA1 and EHHADH and HSD17B4
   Evidence: PMID 11330072, 10709654
   KEGG R04812; MetaNetX MNXR105376, MNXR109136

44. 3alpha,7alpha,12alpha-trihydroxy-5beta-cholanoyl-CoA:propanoyl-CoA C-acyltransferase, EC 2.3.1.176, 2.3.1.16
   3alpha,7alpha,12alpha-trihydroxy-5beta-24-oxocholestanoyl-CoA + CoA → choloyl-CoA + propanoyl-CoA  (peroxisome)
   Genes: ACAA1 or SCP2 or MYO5B
   Evidence: PMID 1121274, 11356164, 6378901
   Rhea 16865; KEGG R03719; MetaNetX MNXR104297, MNXR108369

45. choloyl-CoA hydrolase, EC 3.1.2.27
   choloyl-CoA + H2O → cholate + CoA + H+  (peroxisome)
   Genes: ACOT8
   Evidence: PMID 11454857, 10944470, 10817395, 11673457
   Rhea 14542, 14541; KEGG R07296; MetaNetX MNXR103558, MNXR110971

46. Choloyl-CoA:glycine N-choloyltransferase, EC 2.3.1.65
   choloyl-CoA + taurine → CoA + taurocholate  (peroxisome)
   Genes: BAAT
   Evidence: PMID 10884298, 12239217, 12543708, 15026425, 3741411, 6884990
   KEGG R03720; MetaNetX MNXR108370, MNXR96203

47. Bile Acid Coenzyme A: Amino Acid N-Acyltransferase, EC 2.3.1.65
   choloyl-CoA + glycine → CoA + glycocholate  (peroxisome)
   Genes: BAAT
   MetaNetX MNXR96202

48. MAR01659
   ATP [cytosol] + choloyl-CoA [cytosol] + H2O [cytosol] → ADP [cytosol] + choloyl-CoA [peroxisome] + H+ [cytosol] + Pi [cytosol]
   Genes: IDH3G or PDZD4 or ABCD1 or SLC6A8 or PNCK or SRPK3 or BCAP31
   Evidence: PMID 18619829, 6469982
   MetaNetX MNXR106313

49. choloyl-CoA hydrolase, EC 3.1.2.27
   choloyl-CoA + H2O → cholate + CoA + H+  (cytosol)
   Genes: ACOT8
   Evidence: PMID 10884298
   Rhea 14542, 14541; KEGG R07296; MetaNetX MNXR103558, MNXR110971

50. MAR01830, EC 1.14.13.17
   cholate + H2O + NADP+ → 3alpha,12alpha-dihydroxy-5beta-cholanate + H+ + NADPH + O2  (cytosol)
   Genes: CYP7A1
   Evidence: PMID 12393855, 11344576
   MetaNetX MNXR103610

51. MAR01832, EC 6.2.1.7
   3alpha,12alpha-dihydroxy-5beta-cholanate + ATP + CoA → AMP + deoxycholoyl-CoA + PPi  (cytosol)
   Genes: SLC27A5 or SLC27A2
   Evidence: PMID 6639941
   MetaNetX MNXR103707

52. MAR01835, EC 2.3.1.65
   CoA + H+ + taurodeoxycholate ⇌ deoxycholoyl-CoA + taurine  (cytosol)
   Genes: BAAT
   Evidence: PMID 11980911, 11980911, 10884298
   MetaNetX MNXR103561

53. MAR10069
   deoxycholoyl-CoA + glycine → CoA + glycodeoxycholate  (cytosol)

54. Glycodeoxycholate amidohydrolase, EC 3.5.1.24
   3alpha,12alpha-dihydroxy-5beta-cholanate + glycine + H+ ⇌ glycodeoxycholate + H2O  (cytosol)
   KEGG R04486; MetaNetX MNXR108918

55. Glycodeoxycholic acid sulfotransferase, EC 2.8.2.14
   glycodeoxycholate + PAPS → H+ + PAP + Glycodeoxycholic acid 3-sulfate  (cytosol)
   Genes: SULT2A1
   Evidence: PMID 16949895, 19131563, 25210150

56. 3'-Phosphoadenylylsulfate:taurolithocholate sulfotransferase, EC 2.8.2.14
   PAPS + taurolithocholate ⇌ H+ + PAP + sulfotaurolithocholate  (cytosol)
   Genes: SULT2A1
   Rhea 14013; KEGG R03987; MetaNetX MNXR108572

57. Choloyl-CoA:glycine N-choloyltransferase, EC 2.3.1.65
   choloyl-CoA + taurine → CoA + taurocholate  (cytosol)
   Genes: BAAT
   Evidence: PMID 10884298, 12239217, 12543708, 15026425, 3741411, 6884990
   KEGG R03720; MetaNetX MNXR108370, MNXR96203

58. Taurocholic acid sulfotransferase, EC 2.8.2.14
   PAPS + taurocholate → H+ + PAP + Taurocholic acid 3-sulfate  (cytosol)
   Genes: SULT2A1
   Evidence: PMID 16949895, 19131563, 25210150

59. 3alpha,7alpha-dihydroxy-5beta-cholanoyl-CoA:taurine N-choloyltransferase, EC 2.3.1.65
   chenodeoxycholoyl-CoA + taurine → CoA + taurochenodeoxycholate  (cytosol)
   Genes: BAAT
   Evidence: PMID 12810727, 6884990
   Rhea 49784; KEGG R08745

60. Taurochenodeoxycholic acid 6alpha-hydroxylase, EC 1.14.13.97
   NADPH + O2 + taurochenodeoxycholate → H2O + NADP+ + Taurohyocholic acid; N-(3alpha,6alpha,7alpha-Trihydroxy-5beta-cholan-24-oyl)taurine  (cytosol)
   Genes: CYP3A4
   Evidence: PMID 10216279, 17263554

61. Taurochenodeoxycholic acid sulfotransferase, EC 2.8.2.14
   PAPS + taurochenodeoxycholate → H+ + PAP + Taurochenodeoxycholic acid 3-sulfate  (cytosol)
   Genes: SULT2A1
   Evidence: PMID 16949895, 19131563, 25210150

62. MAR01841, EC 6.2.1.-, 2.3.1.65
   ATP + lithocholate + taurine → AMP + H+ + PPi + taurolithocholate  (cytosol)
   Genes: BAAT
   Evidence: PMID 11980911, 11980911

63. hypotaurine:NAD+ oxidoreductase, EC 1.8.1.3
   H+ + NADH + taurine → H2O + hypotaurine + NAD+  (cytosol)
   Evidence: PMID 13979247, 16680556, 7295801
   Rhea 17388, 17385; KEGG R01681; MetaNetX MNXR105333, MNXR107116 Closed in the default model.

64. MAR08759
   2 hypotaurine + O2 → 2 taurine  (cytosol)
   MetaNetX MNXR100764 Closed in the default model.

65. Formation of Tauroursodeoxycholate
   taurine + Ursodeoxycholyl Coenzyme A → CoA + tauroursodeoxycholate  (cytosol)
   Genes: BAAT
   Evidence: PMID 11344576, 6631218

66. Transport of Bile Acid, Tauroursodeoxycholate, Active Transport
   ATP [cytosol] + H2O [cytosol] + tauroursodeoxycholate [cytosol] → ADP [cytosol] + H+ [cytosol] + Pi [cytosol] + tauroursodeoxycholate [extracellular]
   Genes: ABCB11 or ABCC3 or ABCC11
   Evidence: PMID 19498215
   Rhea 50073, 50072

67. Tauroursodeoxycholic acid sulfotransferase, EC 2.8.2.14
   PAPS + tauroursodeoxycholate → H+ + PAP + Tauroursodeoxycholic acid 3-sulfate  (cytosol)
   Genes: SULT2A1
   Evidence: PMID 16949895, 19131563, 25210150

68. MAR10093
   taurine + alpha-muricholoyl-CoA → CoA + H+ + tauro-alpha-muricholic acid  (cytosol)
   Evidence: PMID 12810727, 6884990

69. MAR10096
   taurine + beta-muricholoyl-CoA → CoA + H+ + tauro-beta-muricholic acid  (cytosol)
   Evidence: PMID 12810727, 6884990

70. MAR10099
   taurine + omega-muricholoyl-CoA → CoA + H+ + tauro-omega-muricholic acid  (cytosol)
   Evidence: PMID 12810727, 6884990

71. MAR10107
   taurine + hyocholoyl-CoA → CoA + H+ + taurohyocholic acid  (cytosol)
   Evidence: PMID 12810727, 6884990

72. MAR10113
   taurine + dehydrocholoyl-CoA → CoA + H+ + taurodehydrocholic acid  (cytosol)
   Evidence: PMID 12810727, 6884990

73. MAR10123
   taurine + hyodeoxycholoyl-CoA → CoA + H+ + tauro-hyodeoxycholic acid  (cytosol)

74. MAR10130
   taurine + ursodeoxycholoyl-CoA → CoA + tauroursodeoxycholate  (cytosol)

75. 3-dehydro-deoxycholic acid formation, EC 1.14.13.97
   3alpha,12alpha-dihydroxy-5beta-cholanate + H+ + NADPH + O2 → 2 H2O + NADP+ + 3-dehydro-Deoxycholate  (cytosol)
   Genes: CYP3A4
   Evidence: PMID 15708356, 17263554

76. UDP-Glucuronosyltransferase (UGT) cytosolic (deoxycholic acid), EC 2.4.1.17
   3alpha,12alpha-dihydroxy-5beta-cholanate + UDP-glucuronate → UDP + Deoxycholic acid-24glucuronide, CDA-24G  (cytosol)
   Genes: UGT2B7 or UGT2A1
   Evidence: PMID 23756265, 21995321

77. UDP-Glucuronosyltransferase (UGT) cytosolic (deoxycholic acid), EC 2.4.1.17
   3alpha,12alpha-dihydroxy-5beta-cholanate + UDP-glucuronate → UDP + Deoxycholic acid-3glucuronide, CDA-3G  (cytosol)
   Genes: UGT2B7 or UGT2A1
   Evidence: PMID 23756265, 21995321

78. Deoxycholic acid sulfotransferase, EC 2.8.2.14
   3alpha,12alpha-dihydroxy-5beta-cholanate + PAPS → H+ + PAP + Deoxycholic acid 3-sulfate  (cytosol)
   Genes: SULT2A1
   Evidence: PMID 16949895, 19131563, 25210150

79. 3-dehydrocholic acid formation, EC 1.14.13.97
   cholate + H+ + NADPH + O2 → 2 H2O + NADP+ + 3-Dehydrocholic acid; 3oxo-7alpha,12alpha-Dihydroxy-5beta-cholan-24-oic acid  (cytosol)
   Genes: CYP3A4
   Evidence: PMID 15708356, 17263554

80. UDP-Glucuronosyltransferase (UGT) cytosolic (cholic acid), EC 2.4.1.17
   cholate + UDP-glucuronate → UDP + Cholic acid-24glucuronide, CA-24G  (cytosol)
   Genes: UGT2A1
   Evidence: PMID 10529008, 8244999, 21995321, 23756265

81. Cholic acid sulfotransferase, EC 2.8.2.14
   cholate + PAPS → H+ + PAP + Cholic acid 3-sulfate  (cytosol)
   Genes: SULT2A1
   Evidence: PMID 16949895, 19131563, 25210150

82. Choloyl-CoA:glycine N-choloyltransferase, EC 2.3.1.65
   choloyl-CoA + glycine → CoA + glycocholate  (cytosol)
   Genes: BAAT
   Evidence: PMID 10884298, 12239217, 12543708, 15026425, 3741411, 6884990
   Rhea 14001; KEGG R03718; MetaNetX MNXR108368, MNXR96202

83. Glycocholic acid sulfotransferase, EC 2.8.2.14
   glycocholate + PAPS → H+ + PAP + Glycocholic acid 3-sulfate  (cytosol)
   Genes: SULT2A1
   Evidence: PMID 16949895, 19131563, 25210150

84. MAR01682, EC 1.14.13.15
   5beta-cholestane-3alpha,7alpha-diol + H+ + NADPH + O2 → 5beta-cholestane-3alpha,7alpha,26-triol + H2O + NADP+  (mitochondria)
   Genes: CYP27A1
   Evidence: PMID 1708392, 2019602, 9660774
   MetaNetX MNXR124746

85. MAR01685, EC 1.14.13.15
   5beta-cholestane-3alpha,7alpha,26-triol + NADP+ → 3alpha,7alpha-dihydroxy-5beta-cholestan-26-al + H+ + NADPH  (mitochondria)
   Genes: CYP27A1
   Evidence: PMID 1708392, 9660774
   MetaNetX MNXR124750

86. MAR01693, EC 1.14.13.15
   3alpha,7alpha-dihydroxy-5beta-cholestan-26-al + NADPH + O2 → 3alpha,7alpha-dihydroxy-5beta-cholestanate + H2O + NADP+  (mitochondria)
   Genes: CYP27A1
   Evidence: PMID 1708392, 9660774
   KEGG R08760; MetaNetX MNXR105423, MNXR124749

87. MAR02891, EC 1.14.13.67
   3alpha,7alpha-dihydroxy-5beta-cholestan-26-al + H2O + NADP+ ⇌ 3alpha,7alpha-dihydroxy-5beta-cholestanate + 2 H+ + NADPH  (mitochondria)
   Genes: CYP27A1
   Evidence: PMID 9660774
   MetaNetX MNXR103542

88. MAR02885, EC 1.5.3.11
   5beta-cholestane-3alpha,7alpha,26-triol + NAD+ ⇌ 3alpha,7alpha-dihydroxy-5beta-cholestan-26-al + H+ + NADH  (mitochondria)
   Genes: CYP27A1
   Evidence: PMID 9660774

89. 5-Beta-Cytochrome P450, Family 27, Subfamily A, Polypeptide 1, EC 1.14.13.15
   5beta-cholestane-3alpha,7alpha,26-triol + H+ + NADPH + O2 → 3alpha,7alpha-dihydroxy-5beta-cholestan-26-al + 2 H2O + NADP+  (mitochondria)
   Genes: CYP27A1
   MetaNetX MNXR102269

90. MAR01687, EC 1.14.15.15
   5beta-cholestane-3alpha,7alpha-diol + H+ + NADPH + O2 → 5beta-cholestane-3alpha,7alpha,27-triol + H2O + NADP+  (mitochondria)
   Genes: CYP27A1
   Evidence: PMID 11454857

91. MAR01689, EC 1.14.15.15
   5beta-cholestane-3alpha,7alpha,27-triol + NAD+ → 3alpha,7alpha-dihydroxy-5beta-cholestan-27-al + H+ + NADH  (mitochondria)
   Genes: CYP27A1
   Evidence: PMID 9660774

92. MAR01691, EC 1.14.13.15
   3alpha,7alpha-dihydroxy-5beta-cholestan-27-al + H2O + NADP+ → 3alpha,7alpha-dihydroxy-5beta-cholestanate + 2 H+ + NADPH  (mitochondria)
   Genes: CYP27A1
   Evidence: PMID 9660774
   MetaNetX MNXR103542

93. 3alpha,7alpha-dihydroxy-5beta-cholestanate:CoA ligase (AMP-forming), EC 6.2.1.28, 6.2.1.7
   3alpha,7alpha-dihydroxy-5beta-cholestanate + ATP + CoA → 25(R)DHCA-CoA + AMP + PPi  (endoplasmic reticulum)
   Genes: SLC27A5 or SLC27A2
   Evidence: PMID 10198260, 12543708, 3183523
   KEGG R08738; MetaNetX MNXR105206, MNXR108935

94. Alpha-Methylacyl Coenzyme A Racemase (Reductase), EC 5.1.99.4
   25(R)DHCA-CoA + 0.5 O2 → H2O + 3alpha,7alpha-dihydroxy-5beta-cholest-24-enoyl-CoA  (endoplasmic reticulum)
   Genes: AMACR
   MetaNetX MNXR95798

95. 3alpha,7alpha-dihydroxy-5beta-cholestanate:CoA ligase (AMP-forming), EC 6.2.1.28, 6.2.1.7
   3alpha,7alpha-dihydroxy-5beta-cholestanate + ATP + CoA → 25(R)DHCA-CoA + AMP + PPi  (peroxisome)
   Genes: SLC27A5 or SLC27A2
   Evidence: PMID 10198260, 12543708, 3183523
   KEGG R08738; MetaNetX MNXR105206, MNXR108935

96. 3alpha,7alpha-dihydroxy-5beta-cholestanoyl-CoA 25-epimerase, EC 5.1.99.4
   25(R)DHCA-CoA ⇌ 25(S)DHCA-CoA  (peroxisome)
   Genes: AMACR
   Evidence: PMID 7649182, 11060344, 10655068
   KEGG R08739; MetaNetX MNXR124748

97. MAR01704, EC 1.17.99.3
   25(S)DHCA-CoA + FAD → 3alpha,7alpha-dihydroxy-5beta-cholest-24-enoyl-CoA + FADH2  (peroxisome)
   Genes: ACOX2
   Evidence: PMID 8943006, 8387517
   MetaNetX MNXR124227

98. (24R,25R)-3alpha,7alpha,24-trihydroxy-5beta-cholestanoyl-CoA hydro-lyase [(24E)-3alpha,7alpha-Dihydroxy-5beta-cholest-24-enoyl-CoA-forming], EC 4.2.1.107
   3alpha,7alpha-dihydroxy-5beta-cholest-24-enoyl-CoA + H2O → (24R,25R)3alpha,7alpha,24-trihydroxy-5beta-cholestanoyl-CoA  (peroxisome)
   Genes: EHHADH or HSD17B4
   Evidence: PMID 8902629, 19357427
   Rhea 47409, 47408; KEGG R04809; MetaNetX MNXR123029

99. (24R,25R)-3alpha,7alpha,24-trihydroxy-5beta-cholestanoyl-CoA:NAD+ oxidoreductase, EC 4.2.1.107
   (24R,25R)3alpha,7alpha,24-trihydroxy-5beta-cholestanoyl-CoA + NAD+ → 3alpha,7alpha-dihydroxy-24-oxo-5beta-cholestanoyl coa + H+ + NADH  (peroxisome)
   Genes: ACAA1 and EHHADH and HSD17B4
   Evidence: PMID 8902629
   KEGG R04810; MetaNetX MNXR124228

100. Propanoyl-CoA:acetyl-CoA C-acyltransferase, EC 2.3.1.176, 2.3.1.154
   3alpha,7alpha-dihydroxy-24-oxo-5beta-cholestanoyl coa + CoA → chenodeoxycholoyl-CoA + propanoyl-CoA  (peroxisome)
   Genes: ACAA1 or SCP2 or MYO5B
   Evidence: PMID 1703300, 10706581
   KEGG R04811; MetaNetX MNXR109135

101. chenodeoxycholoyl-CoA hydrolase, EC 3.1.2.2
   chenodeoxycholoyl-CoA + H2O → chenodiol + CoA + H+  (peroxisome)
   Genes: ACOT7 or ACOT2 or BAAT or ACOT4 or ACOT1 or ACOT6
   Evidence: PMID 11673457, 11454857, 10944470, 10817395
   Rhea 31511; KEGG R03974; MetaNetX MNXR103559

102. 3alpha,7alpha-dihydroxy-5beta-cholanoyl-CoA:taurine N-choloyltransferase, EC 2.3.1.65
   chenodeoxycholoyl-CoA + taurine → CoA + taurochenodeoxycholate  (peroxisome)
   Genes: BAAT
   Evidence: PMID 12810727, 6884990
   Rhea 49784; KEGG R08745; MetaNetX MNXR96207

103. Bile Acid Coenzyme A: Amino Acid N-Acyltransferase, EC 2.3.1.65
   chenodeoxycholoyl-CoA + glycine → CoA + glycochenodeoxycholate  (peroxisome)
   Genes: BAAT
   MetaNetX MNXR96205

104. Hydroxysteroid (17-Beta) Dehydrogenase 4
   (24R,25R)3alpha,7alpha,24-trihydroxy-5beta-cholestanoyl-CoA + 2 H+ + 2 NADPH + O2 → 3alpha,7alpha-dihydroxy-5beta-cholest-24-enoyl-CoA + 3 H2O + 2 NADP+  (peroxisome)
   Genes: HSD17B4
   MetaNetX MNXR100718

105. Peroxisomal Thiolase 2, EC 2.7.7.4
   7 3alpha,7alpha-dihydroxy-5beta-cholest-24-enoyl-CoA + 3 CO2 + 8 CoA + 2 H2O → 8 propanoyl-CoA + 7 Chenodeoxyglycocholoyl Coenzyme A  (peroxisome)
   Genes: SCP2
   Evidence: PMID 1703300
   MetaNetX MNXR104295

106. Bile Acid Coenzyme A: Amino Acid N-Acyltransferase, EC 2.3.1.65
   glycine + Chenodeoxyglycocholoyl Coenzyme A → CoA + glycochenodeoxycholate  (peroxisome)
   Genes: BAAT
   MetaNetX MNXR96204

107. Alpha-Methylacyl Coenzyme A Racemase (Reductase), EC 5.1.99.4
   25(R)DHCA-CoA + 0.5 O2 → 3alpha,7alpha-dihydroxy-5beta-cholest-24-enoyl-CoA + H2O  (peroxisome)
   Genes: AMACR
   MetaNetX MNXR95798

108. Propionyl Coenzyme A C2-Trimethyltridecanoyltransferase, EC 2.3.1.154
   25(R)DHCA-CoA + CoA + O2 → chenodeoxycholoyl-CoA + H2O + propanoyl-CoA  (peroxisome)
   Genes: SCP2
   Evidence: PMID 10706581
   MetaNetX MNXR103560

109. chenodeoxycholate:CoA ligase (AMP-forming), EC 6.2.1.7
   ATP + chenodiol + CoA → AMP + chenodeoxycholoyl-CoA + PPi  (endoplasmic reticulum)
   Genes: SLC27A5 or SLC27A2
   Evidence: PMID 10749848, 10884298, 15026425, 438652, 6173037
   Rhea 43764; KEGG R08743; MetaNetX MNXR103559, MNXR105363

110. cholesterol,NADPH-hemoprotein reductase:oxygen oxidoreductase (24-hydroxylating), EC 1.14.13.98
   cholesterol + H+ + NADPH + O2 → 24-hydroxycholesterol + H2O + NADP+  (cytosol)
   Genes: CYP46A1
   Evidence: PMID 14640697, 10377398
   Rhea 22716; KEGG R07207; MetaNetX MNXR124223

111. MAR01737, EC 1.14.13.99
   24-hydroxycholesterol + H+ + NADPH + O2 → cholest-5-ene-3beta,7alpha,24(S)-triol + H2O + NADP+  (cytosol)
   Genes: CYP39A1
   Evidence: PMID 10748047
   MetaNetX MNXR124735

112. MAR01738, EC 1.1.1.181
   cholest-5-ene-3beta,7alpha,24(S)-triol + NAD+ → 4-cholesten-7alpha,24(S)-diol-3-one + H+ + NADH  (cytosol)
   Genes: HSD3B7
   Evidence: PMID 12679481, 11067870
   Rhea 47200; MetaNetX MNXR124761

113. MAR01739, EC 1.14.13.95
   4-cholesten-7alpha,24(S)-diol-3-one + H+ + NADPH + O2 → 4-cholesten-7alpha,12alpha,24(S)-triol-3-one + H2O + NADP+  (cytosol)
   Genes: CYP8B1
   Evidence: PMID 10051404
   MetaNetX MNXR124751

114. MAR01740, EC 1.3.1.3
   4-cholesten-7alpha,12alpha,24(S)-triol-3-one + H+ + NADPH → 5beta-cholestan-7alpha,12alpha,24(S)-triol-3-one + NADP+  (cytosol)
   Genes: AKR1D1
   Evidence: PMID 7508385
   MetaNetX MNXR124230

115. MAR01742, EC 1.1.1.50
   5beta-cholestan-7alpha,12alpha,24(S)-triol-3-one + H+ + NADPH → 5beta-cholestan-3alpha,7alpha,12alpha,24(S)-tetrol + NADP+  (cytosol)
   Genes: AKR1C4
   Evidence: PMID 11158055
   MetaNetX MNXR124232

116. MAR01741, EC 1.3.1.3
   4-cholesten-7alpha,24(S)-diol-3-one + H+ + NADPH → 5beta-cholestan-7alpha,24(S)-diol-3-one + NADP+  (cytosol)
   Genes: AKR1D1
   Evidence: PMID 7508385
   MetaNetX MNXR124229

117. MAR01743, EC 1.1.1.50
   5beta-cholestan-7alpha,24(S)-diol-3-one + H+ + NADPH → 5beta-cholestan-3alpha,7alpha,24(S)-triol + NADP+  (cytosol)
   Genes: AKR1C4
   Evidence: PMID 11158055
   MetaNetX MNXR124231

118. MAR01746, EC 1.14.13.15
   5beta-cholestan-3alpha,7alpha,12alpha,24(S)-tetrol + H+ + NADPH + O2 → 5beta-cholestan-3alpha,7alpha,12alpha,24(S),27-pentol + H2O + NADP+  (mitochondria)
   Genes: CYP27A1
   Evidence: PMID 1708392, 2019602, 9660774
   MetaNetX MNXR124760

119. MAR01748, EC 1.14.13.15
   5beta-cholestan-3alpha,7alpha,12alpha,24(S),27-pentol + H+ + NADPH + O2 → 3alpha,7alpha,12alpha,24(S)-tetrahydroxy-5beta-cholestan-27-al + 2 H2O + NADP+  (mitochondria)
   Genes: CYP27A1
   Evidence: PMID 1708392, 9660774
   MetaNetX MNXR124759

120. MAR01750, EC 1.14.13.15
   3alpha,7alpha,12alpha,24(S)-tetrahydroxy-5beta-cholestan-27-al + NADPH + O2 → H2O + NADP+ + tetraHCA  (mitochondria)
   Genes: CYP27A1
   Evidence: PMID 1708392, 9660774
   MetaNetX MNXR124753

121. MAR01747, EC 1.14.13.15
   5beta-cholestan-3alpha,7alpha,24(S)-triol + H+ + NADPH + O2 → 5beta-cholestan-3alpha,7alpha,24(S),27-tetrol + H2O + NADP+  (mitochondria)
   Genes: CYP27A1
   Evidence: PMID 1708392, 2019602, 9660774
   MetaNetX MNXR124762

122. MAR01749, EC 1.14.13.15
   5beta-cholestan-3alpha,7alpha,24(S),27-tetrol + H+ + NADPH + O2 → 3alpha,7alpha,24(S)-trihydroxy-5beta-cholestan-27-al + 2 H2O + NADP+  (mitochondria)
   Genes: CYP27A1
   Evidence: PMID 1708392, 9660774
   MetaNetX MNXR124754

Subsystem: Bile acid biosynthesis